One subsystem of blankName (saracardoso/Metabolic_Models), a genome-scale metabolic model of Homo sapiens: 455 reactions and 65 genes (part 2 of 3).

163. Transport of 3-Hydroxyhexadecanoylcoa from Mitochondria into the Cytosol
   3-Hydroxyhexadecanoyl Coenzyme A [mitochondria] <=> 3-Hydroxyhexadecanoyl Coenzyme A [cytosol]
   Genes: DBI
   Evidence: PMID 20511713, 11859412, 16908521, 8001684

164. Fatty Acid Beta Oxidation (C18->C18Oh), Mitochondrial
   FAD + H2O + stearoyl-CoA => FADH2 + (S)-3-Hydroxyoctadecanoyl Coenzyme A  (mitochondria)
   Genes: ACADVL and HADHA
   Evidence: PMID 11751554

165. Transport of (S)-3-Hydroxyoctadecanoyl Coenzyme A from Mitochondria into the Cytosol
   (S)-3-Hydroxyoctadecanoyl Coenzyme A [mitochondria] <=> (S)-3-Hydroxyoctadecanoyl Coenzyme A [cytosol]
   Genes: DBI
   Evidence: PMID 20511713, 11859412, 16908521, 8001684

166. Beta Oxidation of Fatty Acid, EC 4.2.1.74
   CoA + dihomo-gamma-linolenoyl-CoA + FAD + H2O + NAD+ => acetyl-CoA + FADH2 + gamma-linolenoyl-CoA + H+ + NADH  (mitochondria)
   Genes: ACADM or ACADS

167. Beta Oxidation of Fatty Acid, EC 4.2.1.74
   5 CoA + gamma-linolenoyl-CoA + 5 H2O + 5 NAD+ + 2 O2 => 5 acetyl-CoA + 5 H+ + 2 H2O2 + 5 NADH + octanoyl-CoA  (mitochondria)
   Genes: ACADM or ACADS

168. Fatty Acid Beta Oxidation (C18:3->C16:3), Mitochondrial
   CoA + FAD + gamma-linolenoyl-CoA + H2O + NAD+ => acetyl-CoA + FADH2 + H+ + NADH + 4,7,10-Hexadecatrienoyl Coenzyme A  (mitochondria)
   Genes: ACADVL and HADHA and HADHB
   Evidence: PMID 20195903, 20490924, 17143551

169. Fatty Acid Beta Oxidation (C16:3->C16:4), Mitochondrial
   FAD + 4,7,10-Hexadecatrienoyl Coenzyme A => FADH2 + 2,4,7,10-Hexadecatetraenoyl Coenzyme A  (mitochondria)
   Genes: ACADVL
   Evidence: PMID 17374501

170. Fatty Acid Beta Oxidation (C16:4->C16:3), Mitochondrial
   H+ + NADPH + 2,4,7,10-Hexadecatetraenoyl Coenzyme A => NADP+ + 3,7,10-Hexadecatrienoyl Coenzyme A  (mitochondria)
   Genes: DECR1
   Evidence: PMID 7818482

171. Isomerization (C16:3), Mitochondrial
   3,7,10-Hexadecatrienoyl Coenzyme A => 2,7,10-Hexadecatrienoyl Coenzyme A  (mitochondria)
   Genes: ECI1
   Evidence: PMID 15351645

172. Fatty Acid Beta Oxidation (C16:3->C14:2), Mitochondrial
   CoA + H2O + NAD+ + 2,7,10-Hexadecatrienoyl Coenzyme A => acetyl-CoA + H+ + NADH + 5,8-Tetradecadienoyl Coenzyme A  (mitochondria)
   Genes: HADHA and HADHB
   Evidence: PMID 20195903, 20490924, 17143551

173. Fatty Acid Beta Oxidation (C14:2->C12:2), Mitochondrial
   CoA + FAD + H2O + NAD+ + 5,8-Tetradecadienoyl Coenzyme A => acetyl-CoA + FADH2 + H+ + NADH + 3,6-Dodecadienoyl Coenzyme A  (mitochondria)
   Genes: ACADVL and HADHA and HADHB
   Evidence: PMID 20195903, 20490924, 17143551

174. Isomerization (C12:2), Mitochondrial
   3,6-Dodecadienoyl Coenzyme A => 2,6-Dodecadienoyl Coenzyme A  (mitochondria)
   Genes: ECI1
   Evidence: PMID 15351645

175. Fatty Acid Beta Oxidation (C12:2->C10:1), Mitochondrial
   CoA + H2O + NAD+ + 2,6-Dodecadienoyl Coenzyme A => 4-cis-decenoyl-CoA + acetyl-CoA + H+ + NADH  (mitochondria)
   Genes: ECHS1 and HADH and ACAA2
   Evidence: PMID 20195903, 20490924, 17143551

176. Acyl Coenzyme A Oxidase, EC 1.3.3.6
   4-cis-decenoyl-CoA + O2 => 2-trans-4-cis-decadienoyl-CoA + H2O2  (mitochondria)
   Genes: ACOX1
   Evidence: PMID 11356164, 7775433 Closed in the default model.

177. Reduction (C10:2->C10:1), Mitochondrial
   2-trans-4-cis-decadienoyl-CoA + H+ + NADPH => NADP+ + trans-3-decenoyl-CoA  (mitochondria)
   Genes: DECR1
   Evidence: PMID 7818482

178. Beta Oxidation Fatty Acid, EC 4.2.1.74
   (8Z,11Z,14Z,17Z)-eicosatetraenoyl-CoA + CoA + FAD + H2O + NAD+ => (6Z,9Z,12Z,15Z)-octadecatetraenoyl-CoA + acetyl-CoA + FADH2 + H+ + NADH  (mitochondria)
   Genes: ACADM or ACADS

179. Beta Oxidation of Fatty Acid, EC 4.2.1.74
   (6Z,9Z,12Z,15Z)-octadecatetraenoyl-CoA + 5 CoA + FAD + 5 H2O + 5 NAD+ => 5 acetyl-CoA + FADH2 + 5 H+ + 5 NADH + octanoyl-CoA  (mitochondria)
   Genes: ACADM or ACADS

180. Fatty Acid Beta Oxidation (C18:4->C16:4), Mitochondrial
   (6Z,9Z,12Z,15Z)-octadecatetraenoyl-CoA + CoA + FAD + H2O + NAD+ => acetyl-CoA + FADH2 + H+ + NADH + 4,7,10,13-Hexadecatetraenoyl Coenzyme A  (mitochondria)
   Genes: ACADVL and HADHA and HADHB
   Evidence: PMID 20195903, 20490924, 17143551

181. Fatty Acid Beta Oxidation (C16:4->C16:5), Mitochondrial
   FAD + 4,7,10,13-Hexadecatetraenoyl Coenzyme A => FADH2 + 2,4,7,10,13-Hexadecapentaenoyl Coenzyme A  (mitochondria)
   Genes: ACADVL
   Evidence: PMID 17374501

182. Fatty Acid Beta Oxidation (C16:5->C16:4), Mitochondrial
   H+ + NADPH + 2,4,7,10,13-Hexadecapentaenoyl Coenzyme A => NADP+ + 3,7,10,13-Hexadecatetraenoyl Coenzyme A  (mitochondria)
   Genes: DECR1
   Evidence: PMID 7818482

183. Isomerization (C16:4), Mitochondrial
   3,7,10,13-Hexadecatetraenoyl Coenzyme A => 2,7,10,13-Hexadecatetraenoyl Coenzyme A  (mitochondria)
   Genes: ECI1
   Evidence: PMID 15351645

184. Fatty Acid Beta Oxidation (C16:4->C14:3), Mitochondrial
   CoA + H2O + NAD+ + 2,7,10,13-Hexadecatetraenoyl Coenzyme A => acetyl-CoA + H+ + NADH + 5,8,11-Tetradecatrienoyl Coenzyme A  (mitochondria)
   Genes: HADHA and HADHB
   Evidence: PMID 20195903, 20490924, 17143551

185. Beta Oxidation of Long Chain Fatty Acid, EC 4.2.1.74
   (7Z,10Z,13Z,16Z)-docosatetraenoyl-CoA + CoA + FAD + H2O + NAD+ => acetyl-CoA + arachidonyl-CoA + FADH2 + H+ + NADH  (mitochondria)
   Genes: ACADM or ACADS

186. Beta Oxidation of Long Chain Fatty Acid, EC 1.3.99.3
   arachidonyl-CoA + 9 CoA + 5 FAD + 9 H2O + 9 NAD+ => 10 acetyl-CoA + 5 FADH2 + 9 H+ + 9 NADH  (mitochondria)
   Genes: ACADM or ACADS
   Evidence: PMID 2565344, 3035565

187. Beta Oxidation of Long Chain Fatty Acid, EC 4.2.1.74
   (4Z,7Z,10Z,13Z,16Z)-docosapentaenoyl-CoA + CoA + H2O + NAD+ + O2 => (5Z,8Z,11Z,14Z,17Z)-eicosapentaenoyl-CoA + acetyl-CoA + H+ + H2O2 + NADH  (mitochondria)
   Genes: ACADM or ACADS

188. Beta Oxidation of Fatty Acid, EC 4.2.1.74
   (5Z,8Z,11Z,14Z,17Z)-eicosapentaenoyl-CoA + CoA + H2O + NAD+ => (6Z,9Z,12Z,15Z)-octadecatetraenoyl-CoA + acetyl-CoA + H+ + NADH  (mitochondria)
   Genes: ACADM or ACADS

189. Beta Oxidation of Long Chain Fatty Acid, EC 4.2.1.74
   (4Z,7Z,10Z,13Z,16Z,19Z)-docosahexaenoyl-CoA + CoA + H2O + NAD+ => (5Z,8Z,11Z,14Z,17Z)-eicosapentaenoyl-CoA + acetyl-CoA + H+ + NADH  (mitochondria)
   Genes: ACADM or ACADS
   Evidence: PMID 2565344, 3035565

190. Beta Oxidation of Long Chain Fatty Acid, EC 4.2.1.74
   (15Z)-tetracosenoyl-CoA + 3 CoA + 3 H2O + 3 NAD+ + 3 O2 => 3 acetyl-CoA + 3 H+ + 3 H2O2 + 3 NADH + oleoyl-CoA  (peroxisome)
   Genes: (ACAA1 and HSD17B4 and ACOX1) or (ACAA1 and EHHADH and ACOX1)

191. Acetyl Coenzyme A C-Acyltransferase, EC 2.3.1.16
   3-oxo-all-cis-6,9,12,15,18-tetracosapentaenoyl-CoA + CoA + 2 H+ <=> acetyl-CoA + (7Z,10Z,13Z,16Z)-docosatetraenoyl-CoA  (peroxisome)
   Genes: ACAA1
   Evidence: PMID 11734209

192. Beta Oxidation of Long Chain Fatty Acid, EC 4.2.1.74
   CoA + H2O + NAD+ + O2 + (7Z,10Z,13Z,16Z)-docosatetraenoyl-CoA => acetyl-CoA + arachidonyl-CoA + H+ + H2O2 + NADH  (peroxisome)
   Genes: (ACAA1 and HSD17B4 and ACOX1) or (ACAA1 and EHHADH and ACOX1)

193. Palmitoyl Coenzyme A:L-Carnitine O-Palmitoyltransferase, EC 2.3.1.21
   arachidonyl-CoA + L-carnitine => CoA + arachidonyl-carnitine  (peroxisome)
   Genes: CPT1A and CPT2
   Evidence: PMID 1735445, 1988962, 2355017, 6361812, 7892212

194. Beta Oxidation of Long Chain Fatty Acid, EC 4.2.1.74
   (9Z,12Z,15Z,18Z)-tetracosatetraenoyl-CoA + CoA + H2O + NAD+ + O2 => acetyl-CoA + H+ + H2O2 + NADH + (7Z,10Z,13Z,16Z)-docosatetraenoyl-CoA  (peroxisome)
   Genes: (ACAA1 and HSD17B4 and ACOX1) or (ACAA1 and EHHADH and ACOX1)

195. Beta Oxidation of Long Chain Fatty Acid, EC 4.2.1.74
   (9Z,12Z,15Z,18Z,21Z)-tetracosapentaenoyl-CoA + CoA + H2O + NAD+ + O2 => acetyl-CoA + H+ + H2O2 + NADH + (7Z,10Z,13Z,16Z,19Z)-docosapentaenoyl-CoA  (peroxisome)
   Genes: (ACAA1 and HSD17B4 and ACOX1) or (ACAA1 and EHHADH and ACOX1)

196. Beta Oxidation of Long Chain Fatty Acid, EC 4.2.1.74
   (6Z,9Z,12Z,15Z,18Z)-tetracosapentaenoyl-CoA + CoA + H2O + NAD+ + O2 => (4Z,7Z,10Z,13Z,16Z)-docosapentaenoyl-CoA + acetyl-CoA + H+ + H2O2 + NADH  (peroxisome)
   Genes: (ACAA1 and HSD17B4 and ACOX1) or (ACAA1 and EHHADH and ACOX1)

197. Beta Oxidation of Long Chain Fatty Acid, EC 4.2.1.74
   (4Z,7Z,10Z,13Z,16Z)-docosapentaenoyl-CoA + CoA + H2O + NAD+ + O2 => acetyl-CoA + H+ + H2O2 + NADH + (5Z,8Z,11Z,14Z,17Z)-eicosapentaenoyl-CoA  (peroxisome)
   Genes: (ACAA1 and HSD17B4 and ACOX1) or (ACAA1 and EHHADH and ACOX1)

198. Beta Oxidation of Long Chain Fatty Acid, EC 4.2.1.74
   CoA + H2O + NAD+ + (5Z,8Z,11Z,14Z,17Z)-eicosapentaenoyl-CoA => acetyl-CoA + H+ + NADH + (6Z,9Z,12Z,15Z)-octadecatetraenoyl-CoA  (peroxisome)
   Genes: (ACAA1 and EHHADH and ACOX1) or (ACAA1 and HSD17B4 and ACOX1)

199. Beta Oxidation of Long Chain Fatty Acid, EC 4.2.1.74
   5 CoA + 5 H2O + 5 NAD+ + O2 + (6Z,9Z,12Z,15Z)-octadecatetraenoyl-CoA => 5 acetyl-CoA + 5 H+ + H2O2 + 5 NADH + octanoyl-CoA  (peroxisome)
   Genes: (ACAA1 and HSD17B4 and ACOX1) or (ACAA1 and EHHADH and ACOX1)

200. Fatty Acid Beta Oxidation (C8->C6), Peroxisomal
   CoA + H2O + NAD+ + O2 + octanoyl-CoA => acetyl-CoA + H+ + H2O2 + hexanoyl-CoA + NADH  (peroxisome)
   Genes: ACAA1 and EHHADH and HSD17B4 and ACOX1
   Evidence: PMID 11411544 Closed in the default model.

201. Fatty Acid Beta Oxidation (C6->C4), Peroxisomal
   CoA + H2O + hexanoyl-CoA + NAD+ + O2 => acetyl-CoA + butyryl-CoA + H+ + H2O2 + NADH  (peroxisome)
   Genes: ACAA1 and EHHADH and HSD17B4 and ACOX1
   Evidence: PMID 11356164 Closed in the default model.

202. Acylcoa Hydrolase, Peroxisome
   H2O + hexanoyl-CoA => CoA + H+ + Hexanoate (N-C6:0)  (peroxisome) Closed in the default model.

203. Fatty Acid Beta Oxidation (C18:4->C16:4), Peroxisomal
   CoA + H2O + NAD+ + O2 + (6Z,9Z,12Z,15Z)-octadecatetraenoyl-CoA => acetyl-CoA + H+ + H2O2 + NADH + 4,7,10,13-Hexadecatetraenoyl Coenzyme A  (peroxisome)
   Genes: ACAA1 and EHHADH and HSD17B4 and ACOX1
   Evidence: PMID 20558530 Closed in the default model.

204. Fatty Acid Beta Oxidation (C16:4->C16:5), Peroxisomal
   O2 + 4,7,10,13-Hexadecatetraenoyl Coenzyme A => H2O2 + 2,4,7,10,13-Hexadecapentaenoyl Coenzyme A  (peroxisome)
   Genes: ACOX1
   Evidence: PMID 18536048, 17458872 Closed in the default model.

205. Fatty Acid Beta Oxidation (C16:5->C16:4), Peroxisomal
   H+ + NADPH + 2,4,7,10,13-Hexadecapentaenoyl Coenzyme A => NADP+ + 3,7,10,13-Hexadecatetraenoyl Coenzyme A  (peroxisome)
   Genes: DECR2
   Evidence: PMID 11514237 Closed in the default model.

206. Isomerization (C16:4), Peroxisomal
   3,7,10,13-Hexadecatetraenoyl Coenzyme A => 2,7,10,13-Hexadecatetraenoyl Coenzyme A  (peroxisome)
   Genes: EHHADH or ECI2
   Evidence: PMID 1495956, 2303409, 10419495, 3582650 Closed in the default model.

207. Fatty Acid Beta Oxidation (C16:4->C14:3), Peroxisomal
   CoA + H2O + NAD+ + 2,7,10,13-Hexadecatetraenoyl Coenzyme A => acetyl-CoA + H+ + NADH + 5,8,11-Tetradecatrienoyl Coenzyme A  (peroxisome)
   Genes: ACAA1 and EHHADH and HSD17B4
   Evidence: PMID 7876265, 20558530 Closed in the default model.

208. Fatty Acid Beta Oxidation (C14:3->C12:3), Peroxisomal
   CoA + H2O + NAD+ + O2 + 5,8,11-Tetradecatrienoyl Coenzyme A => acetyl-CoA + H+ + H2O2 + NADH + 3,6,9-Dodecatrienoyl Coenzyme A  (peroxisome)
   Genes: ACAA1 and EHHADH and HSD17B4 and ACOX1
   Evidence: PMID 20558530 Closed in the default model.

209. Isomerization (C12:3), Peroxisomal
   3,6,9-Dodecatrienoyl Coenzyme A => 2,6,9-Dodecatrienoyl Coenzyme A  (peroxisome)
   Genes: EHHADH or ECI2
   Evidence: PMID 1495956, 2303409, 10419495, 3582650 Closed in the default model.

210. Fatty Acid Beta Oxidation (C12:3->C10:2), Peroxisomal
   CoA + H2O + NAD+ + 2,6,9-Dodecatrienoyl Coenzyme A => acetyl-CoA + H+ + NADH + 4,7-Decadienoyl Coenzyme A  (peroxisome)
   Genes: ACAA1 and EHHADH and HSD17B4
   Evidence: PMID 20558530, 20064629 Closed in the default model.

211. Fatty Acid Beta Oxidation (C10:2->C10:3), Peroxisomal
   O2 + 4,7-Decadienoyl Coenzyme A => H2O2 + 2,4,7-Decatrienoyl Coenzyme A  (peroxisome)
   Genes: ACOX1
   Evidence: PMID 18536048, 17458872 Closed in the default model.

212. Fatty Acid Beta Oxidation (C10:3->C10:2), Peroxisomal
   H+ + NADPH + 2,4,7-Decatrienoyl Coenzyme A => NADP+ + 3,7-Decadienoyl Coenzyme A  (peroxisome)
   Genes: DECR2
   Evidence: PMID 11514237 Closed in the default model.

213. Isomerization (C10:2), Peroxisomal
   3,7-Decadienoyl Coenzyme A => 2,7-Decadienoyl Coenzyme A  (peroxisome)
   Genes: EHHADH or ECI2
   Evidence: PMID 1495956, 2303409, 10419495, 3582650 Closed in the default model.

214. Fatty Acid Beta Oxidation (C10:2->C8:1), Peroxisomal
   CoA + H2O + NAD+ + 2,7-Decadienoyl Coenzyme A => acetyl-CoA + H+ + NADH + 5-Octenoyl Coenzyme A  (peroxisome)
   Genes: ACAA1 and EHHADH and HSD17B4
   Evidence: PMID 20558530 Closed in the default model.

215. Fatty Acid Beta Oxidation (C8:1->C6:1), Peroxisomal
   CoA + H2O + NAD+ + O2 + 5-Octenoyl Coenzyme A => acetyl-CoA + H+ + H2O2 + NADH + 3-Hexenoyl Coenzyme A  (peroxisome)
   Genes: ACAA1 and EHHADH and HSD17B4 and ACOX1
   Evidence: PMID 20558530 Closed in the default model.

216. Isomerization (C6:1), Peroxisomal
   3-Hexenoyl Coenzyme A => (2E)-hexenoyl-CoA  (peroxisome)
   Genes: EHHADH or ECI2
   Evidence: PMID 1495956, 2303409, 10419495, 3582650 Closed in the default model.

217. Fatty Acid Beta Oxidation (C6:1->C4:0), Peroxisomal
   (2E)-hexenoyl-CoA + CoA + H2O + NAD+ => acetyl-CoA + butyryl-CoA + H+ + NADH  (peroxisome)
   Genes: ACAA1 and EHHADH and HSD17B4
   Evidence: PMID 20064629 Closed in the default model.

218. Fatty Acid Beta Oxidation (C22:5->C22:6), Peroxisomal
   (4Z,7Z,10Z,13Z,16Z)-docosapentaenoyl-CoA + O2 => H2O2 + 2,4,7,10,13,16-Docosahexenoyl Coenzyme A  (peroxisome)
   Genes: ACOX1
   Evidence: PMID 18536048, 17458872 Closed in the default model.

219. Fatty Acid Beta Oxidation (C22:6->C22:5), Peroxisomal
   H+ + NADPH + 2,4,7,10,13,16-Docosahexenoyl Coenzyme A => NADP+ + 3,7,10,13,16-Docosapentenoyl Coenzyme A  (peroxisome)
   Genes: DECR2
   Evidence: PMID 11514237 Closed in the default model.

220. Isomerization (C22:5), Peroxisomal
   3,7,10,13,16-Docosapentenoyl Coenzyme A => 2,7,10,13,16-Docosapentenoyl Coenzyme A  (peroxisome)
   Genes: EHHADH or ECI2
   Evidence: PMID 1495956, 2303409, 10419495, 3582650 Closed in the default model.

221. Fatty Acid Beta Oxidation (C22:5->C20:4), Peroxisomal
   CoA + H2O + NAD+ + 2,7,10,13,16-Docosapentenoyl Coenzyme A => acetyl-CoA + H+ + NADH + 5,8,11,14-Eicosatetraenoyl Coenzyme A  (peroxisome)
   Genes: ACAA1 and EHHADH and HSD17B4
   Evidence: PMID 20064629 Closed in the default model.

222. Fatty Acid Beta Oxidation (C20:4->C20:5), Peroxisomal
   O2 + 5,8,11,14-Eicosatetraenoyl Coenzyme A => H2O2 + 2,5,8,11,14-Eicosapentaenoyl Coenzyme A  (peroxisome)
   Genes: ACOX1
   Evidence: PMID 18536048, 17458872 Closed in the default model.

223. Fatty Acid Beta Oxidation (C20:5->C18:4), Peroxisomal
   CoA + H2O + NAD+ + 2,5,8,11,14-Eicosapentaenoyl Coenzyme A => acetyl-CoA + H+ + NADH + 3,6,9,12-Octadecatetraenoyl Coenzyme A  (peroxisome)
   Genes: ACAA1 and EHHADH and HSD17B4
   Evidence: PMID 20064629 Closed in the default model.

224. Isomerization (C18:4), Peroxisomal
   3,6,9,12-Octadecatetraenoyl Coenzyme A => 2,6,9,12-Octadecatetraenoyl Coenzyme A  (peroxisome)
   Genes: EHHADH or ECI2
   Evidence: PMID 1495956, 2303409, 10419495, 3582650 Closed in the default model.

225. Fatty Acid Beta Oxidation (C18:4->C16:3), Peroxisomal
   CoA + H2O + NAD+ + 2,6,9,12-Octadecatetraenoyl Coenzyme A => acetyl-CoA + H+ + NADH + 4,7,10-Hexadecatrienoyl Coenzyme A  (peroxisome)
   Genes: ACAA1 and EHHADH and HSD17B4
   Evidence: PMID 20064629 Closed in the default model.

226. Fatty Acid Beta Oxidation (C16:3->C16:4), Peroxisomal
   O2 + 4,7,10-Hexadecatrienoyl Coenzyme A => H2O2 + 2,4,7,10-Hexadecatetraenoyl Coenzyme A  (peroxisome)
   Genes: ACOX1
   Evidence: PMID 18536048, 17458872 Closed in the default model.

227. Fatty Acid Beta Oxidation (C16:4->C16:3), Peroxisomal
   H+ + NADPH + 2,4,7,10-Hexadecatetraenoyl Coenzyme A => NADP+ + 3,7,10-Hexadecatrienoyl Coenzyme A  (peroxisome)
   Genes: DECR2
   Evidence: PMID 11514237 Closed in the default model.

228. Isomerization (C16:3), Peroxisomal
   3,7,10-Hexadecatrienoyl Coenzyme A => 2,7,10-Hexadecatrienoyl Coenzyme A  (peroxisome)
   Genes: EHHADH or ECI2
   Evidence: PMID 1495956, 2303409, 10419495, 3582650 Closed in the default model.

229. Fatty Acid Beta Oxidation (C16:3->C14:2), Peroxisomal
   CoA + H2O + NAD+ + 2,7,10-Hexadecatrienoyl Coenzyme A => acetyl-CoA + H+ + NADH + 5,8-Tetradecadienoyl Coenzyme A  (peroxisome)
   Genes: ACAA1 and EHHADH and HSD17B4
   Evidence: PMID 20558530 Closed in the default model.

230. Fatty Acid Beta Oxidation (C14:2->C12:2), Peroxisomal
   CoA + H2O + NAD+ + O2 + 5,8-Tetradecadienoyl Coenzyme A => acetyl-CoA + H+ + H2O2 + NADH + 3,6-Dodecadienoyl Coenzyme A  (peroxisome)
   Genes: ACAA1 and EHHADH and HSD17B4 and ACOX1
   Evidence: PMID 20558530 Closed in the default model.

231. Isomerization (C12:2), Peroxisomal
   3,6-Dodecadienoyl Coenzyme A => 2,6-Dodecadienoyl Coenzyme A  (peroxisome)
   Genes: EHHADH or ECI2
   Evidence: PMID 1495956, 2303409, 10419495, 3582650 Closed in the default model.

232. Fatty Acid Beta Oxidation (C12:2->C10:1), Peroxisomal
   CoA + H2O + NAD+ + 2,6-Dodecadienoyl Coenzyme A => 4-cis-decenoyl-CoA + acetyl-CoA + H+ + NADH  (peroxisome)
   Genes: ACAA1 and EHHADH and HSD17B4
   Evidence: PMID 20558530 Closed in the default model.

233. RE1519X, EC 1.3.99.13
   4-cis-decenoyl-CoA + FAD => 2-trans-4-cis-decadienoyl-CoA + FADH2  (peroxisome)
   Genes: ACOX3 or ACOX1
   Evidence: PMID 10407780, 11356167, 8973539 Closed in the default model.

234. Fatty Acid Beta Oxidation (C10:2->C10:1), Peroxisomal
   2-trans-4-cis-decadienoyl-CoA + H+ + NADPH => NADP+ + trans-3-decenoyl-CoA  (peroxisome)
   Genes: DECR2
   Evidence: PMID 11514237 Closed in the default model.

235. Fatty Acid Beta Oxidation (C10:1->C10:2), Peroxisomal
   4-cis-decenoyl-CoA + O2 => 2-trans-4-cis-decadienoyl-CoA + H2O2  (peroxisome)
   Genes: ACOX1
   Evidence: PMID 18536048, 17458872 Closed in the default model.

236. Beta Oxidation of Long Chain Fatty Acid, EC 4.2.1.74
   (6Z,9Z,12Z,15Z,18Z,21Z)-tetracosahexaenoyl-CoA + CoA + H2O + NAD+ + O2 => (4Z,7Z,10Z,13Z,16Z,19Z)-docosahexaenoyl-CoA + acetyl-CoA + H+ + H2O2 + NADH  (peroxisome)
   Genes: (ACAA1 and HSD17B4 and ACOX1) or (ACAA1 and EHHADH and ACOX1)

237. Beta Oxidation of Long Chain Fatty Acid, EC 4.2.1.74
   (4Z,7Z,10Z,13Z,16Z,19Z)-docosahexaenoyl-CoA + CoA + H2O + NAD+ => acetyl-CoA + H+ + NADH + (5Z,8Z,11Z,14Z,17Z)-eicosapentaenoyl-CoA  (peroxisome)
   Genes: (ACAA1 and HSD17B4 and ACOX1) or (ACAA1 and EHHADH and ACOX1)

238. Beta Oxidation of Long Chain Fatty Acid, EC 4.2.1.74
   CoA + H2O + hexacosanoyl-CoA + NAD+ + O2 => acetyl-CoA + H+ + H2O2 + NADH + tetracosanoyl-CoA  (peroxisome)
   Genes: (ACAA1 and HSD17B4 and ACOX1) or (ACAA1 and EHHADH and ACOX1)

239. Beta Oxidation of Long Chain Fatty Acid, EC 4.2.1.74
   2 CoA + 2 H2O + 2 NAD+ + 2 O2 + tetracosanoyl-CoA => 2 acetyl-CoA + eicosanoyl-CoA + 2 H+ + 2 H2O2 + 2 NADH  (peroxisome)
   Genes: (ACAA1 and HSD17B4 and ACOX1) or (ACAA1 and EHHADH and ACOX1)

240. Beta Oxidation of Long Chain Fatty Acid, EC 4.2.1.74
   CoA + eicosanoyl-CoA + H2O + NAD+ + O2 => acetyl-CoA + H+ + H2O2 + NADH + stearoyl-CoA  (peroxisome)
   Genes: (ACAA1 and HSD17B4 and ACOX1) or (ACAA1 and EHHADH and ACOX1)

241. Beta Oxidation of Long Chain Fatty Acid, EC 2.3.1.16
   CoA + H2O + NAD+ + O2 + stearoyl-CoA => acetyl-CoA + H+ + H2O2 + NADH + palmitoyl-CoA  (peroxisome)
   Genes: (ACAA1 and HSD17B4 and ACOX1) or (ACAA1 and EHHADH and ACOX1)

242. Beta Oxidation of Long Chain Fatty Acid, EC 4.2.1.74
   4 CoA + 4 H2O + 4 NAD+ + 4 O2 + palmitoyl-CoA => 4 acetyl-CoA + 4 H+ + 4 H2O2 + 4 NADH + octanoyl-CoA  (peroxisome)
   Genes: (ACAA1 and HSD17B4 and ACOX1) or (ACAA1 and EHHADH and ACOX1)

243. Palmitoyl Coenzyme A:L-Carnitine O-Palmitoyltransferase, EC 2.3.1.21
   L-carnitine + palmitoyl-CoA <=> CoA + L-palmitoylcarnitine  (peroxisome)
   Genes: CPT1A and CPT2
   Evidence: PMID 1735445, 1988962, 2355017, 6361812, 7892212

244. Fatty Acid Beta Oxidation (C16->C14), Peroxisomal
   CoA + H2O + NAD+ + O2 + palmitoyl-CoA => acetyl-CoA + H+ + H2O2 + myristoyl-CoA + NADH  (peroxisome)
   Genes: ACAA1 and EHHADH and HSD17B4 and ACOX1
   Evidence: PMID 11411544, 7876265 Closed in the default model.

245. Fatty Acid Beta Oxidation (C14->C12), Peroxisomal
   CoA + H2O + myristoyl-CoA + NAD+ + O2 => acetyl-CoA + H+ + H2O2 + lauroyl-CoA + NADH  (peroxisome)
   Genes: ACAA1 and EHHADH and HSD17B4 and ACOX1
   Evidence: PMID 11411544 Closed in the default model.

246. Fatty Acid Beta Oxidation (C12->C10), Peroxisomal
   CoA + H2O + lauroyl-CoA + NAD+ + O2 => acetyl-CoA + decanoyl-CoA + H+ + H2O2 + NADH  (peroxisome)
   Genes: ACAA1 and EHHADH and HSD17B4 and ACOX1
   Evidence: PMID 11411544

247. Fatty Acid Beta Oxidation (C10->C8), Peroxisomal
   CoA + decanoyl-CoA + H2O + NAD+ + O2 => acetyl-CoA + H+ + H2O2 + NADH + octanoyl-CoA  (peroxisome)
   Genes: ACAA1 and EHHADH and HSD17B4 and ACOX1
   Evidence: PMID 11411544

248. Fatty Acid Beta Oxidation (C24->C22), Peroxisomal
   CoA + H2O + NAD+ + O2 + tetracosanoyl-CoA => acetyl-CoA + docosanoyl-CoA + H+ + H2O2 + NADH  (peroxisome)
   Genes: ACAA1 and EHHADH and HSD17B4 and ACOX1
   Evidence: PMID 2117919 Closed in the default model.

249. Fatty Acid Beta Oxidation (C22->C20), Peroxisomal
   CoA + docosanoyl-CoA + H2O + NAD+ + O2 => acetyl-CoA + eicosanoyl-CoA + H+ + H2O2 + NADH  (peroxisome)
   Genes: ACAA1 and EHHADH and HSD17B4 and ACOX1
   Evidence: PMID 11124748

250. Heptadecanoate Transport into the Mitochondria, EC 1.1.1.88
   heptadecanoylcarnitine [cytosol] <=> heptadecanoylcarnitine [mitochondria]
   Genes: SLC25A20
   Evidence: PMID 14598172

251. Lecithin-Cholesterol Acyltransferase, EC 2.3.1.43
   cholesterol + PC-LD pool => cholesterol-ester pool + 2-lysolecithin pool  (extracellular)
   Genes: LCAT
   Evidence: PMID 11435418, 11966470 Closed in the default model.

252. Transport into the Mitochondria (Carnitine), EC 4.4.1.5
   (6Z,9Z)-octadecadienoylcarnitine [cytosol] <=> (6Z,9Z)-octadecadienoylcarnitine [mitochondria]
   Genes: SLC25A20

253. Transport into the Mitochondria (Carnitine)
   linoleic-carnitine [cytosol] <=> linoleic-carnitine [mitochondria]
   Genes: SLC25A20

254. Transport into the Mitochondria (Carnitine)
   gamma-linolenoylcarnitine [cytosol] <=> gamma-linolenoylcarnitine [mitochondria]
   Genes: SLC25A20

255. Transport into the Cytosol from Peroxisome (Carnitine)
   O-propanoylcarnitine [peroxisome] => O-propanoylcarnitine [cytosol]
   Evidence: PMID 7654220 Closed in the default model.

256. Transport into the Mitochondria from Cytosol (Carnitine)
   O-propanoylcarnitine [cytosol] <=> O-propanoylcarnitine [mitochondria]
   Genes: SLC25A20
   Evidence: PMID 7654220

257. Pentadecanoate Transport into the Mitochondria, EC 4.2.1.17
   pentadecanoylcarnitine [cytosol] <=> pentadecanoylcarnitine [mitochondria]
   Genes: SLC25A20
   Evidence: PMID 14598172

258. Transport into the Mitochondria (Carnitine), EC 2.4.99.7
   (6Z,9Z,12Z,15Z)-octadecatetraenoylcarnitine [cytosol] <=> (6Z,9Z,12Z,15Z)-octadecatetraenoylcarnitine [mitochondria]
   Genes: SLC25A20

259. Transport into the Mitochondria (Carnitine)
   (9Z,12Z,15Z,18Z,21Z)-tetracosapentaenoylcarnitine [cytosol] <=> (9Z,12Z,15Z,18Z,21Z)-tetracosapentaenoylcarnitine [mitochondria]
   Genes: SLC25A20

260. Transport into the Mitochondria (Carnitine), EC 3.6.1.15
   (6Z,9Z,12Z,15Z,18Z)-tetracosapentaenoylcarnitine [cytosol] <=> (6Z,9Z,12Z,15Z,18Z)-tetracosapentaenoylcarnitine [mitochondria]
   Genes: SLC25A20

261. Transport into the Mitochondria (Carnitine)
   (9Z,12Z,15Z,18Z)-tetracosatetraenoylcarnitine [cytosol] <=> (9Z,12Z,15Z,18Z)-tetracosatetraenoylcarnitine [mitochondria]
   Genes: SLC25A20

262. Transport into the Mitochondria (Carnitine), EC 1.11.1.7
   (5Z,8Z,11Z,14Z,17Z)-eicosapentaenoylcarnitine [cytosol] <=> (5Z,8Z,11Z,14Z,17Z)-eicosapentaenoylcarnitine [mitochondria]
   Genes: SLC25A20

263. Transport into the Mitochondria (Carnitine), EC 2.7.1.28
   tetradecenoylcarnitine(5) [cytosol] <=> tetradecenoylcarnitine(5) [mitochondria]
   Genes: SLC25A20

264. Palmitoyl Coenzyme A:L-Carnitine O-Palmitoyltransferase, EC 2.3.1.21
   L-carnitine + linoleoyl-CoA => CoA + linoleic-carnitine  (peroxisome)
   Genes: CPT1A and CPT2
   Evidence: PMID 1735445, 1988962, 2355017, 6361812, 7892212

265. Long-Chain-Fatty-Acid---Coa Ligase, EC 6.2.1.3
   ATP + CoA + palmitolate => AMP + PPi + (2E)-hexadecenoyl-CoA  (endoplasmic reticulum)
   Genes: ACSL4 or ACSL3 or ACSBG2 or SLC27A2 or ACSL1 or ACSL6 or ACSL5
   Evidence: PMID 8584017 Closed in the default model.

266. Long-Chain-Fatty-Acid---Coa Ligase, EC 6.2.1.3
   ATP + CoA + palmitolate => AMP + PPi + (2E)-hexadecenoyl-CoA  (cytosol)
   Genes: ACSL4 or ACSL3 or ACSBG2 or SLC27A2 or ACSL1 or ACSL6 or ACSL5
   Evidence: PMID 8584017 Closed in the default model.

267. Long-Chain-Fatty-Acid---Coa Ligase, EC 6.2.1.3
   ATP + CoA + 8 H+ + stearidonic acid => AMP + PPi + stearoyl-CoA  (endoplasmic reticulum)
   Genes: ACSL4 or ACSL3 or ACSBG2 or SLC27A2 or ACSL1 or ACSL6 or ACSL5
   Evidence: PMID 8584017

268. Long-Chain-Fatty-Acid---Coa Ligase, EC 6.2.1.3
   ATP + CoA + linolenate => AMP + gamma-linolenoyl-CoA + PPi  (endoplasmic reticulum)
   Genes: ACSL4 or ACSL3 or ACSBG2 or SLC27A2 or ACSL1 or ACSL6 or ACSL5
   Evidence: PMID 8584017 Closed in the default model.

269. Long-Chain-Acyl Coenzyme A Dehydrogenase, EC 2.3.1.86
   3-oxooleoyl-CoA + CoA => acetyl-CoA + palmitoleoyl-CoA  (mitochondria)
   Genes: (HADHB and ACAA2) or (ACAA1 and HADHB)

270. RE1516X, EC 1.3.99.13
   FAD + linoleoyl-CoA => FADH2 + trans,cis,cis-2,9,12-octadecatrienoyl-CoA  (peroxisome)
   Genes: ACOX3 or ACOX1
   Evidence: PMID 10407780, 11356167, 8973539 Closed in the default model.

271. RE1517X, EC 1.3.99.13
   cis,cis-palmito-7,10-dienoyl-CoA + FAD => FADH2 + trans,cis,cis-2,7,10-hexadecatrienoyl-CoA  (peroxisome)
   Genes: ACOX3 or ACOX1
   Evidence: PMID 10407780, 11356167, 8973539 Closed in the default model.

272. RE1518X, EC 1.3.99.13
   cis,cis-myristo-5,8-dienoyl-CoA + FAD => FADH2 + trans-2-cis,cis-5,8-tetradecatrienoyl-CoA  (peroxisome)
   Genes: ACOX3 or ACOX1
   Evidence: PMID 10407780, 11356167, 8973539 Closed in the default model.

273. Long-Chain-Fatty-Acid- Coenzyme A Ligase, EC 6.2.1.3
   ATP + CoA + palmitolate => AMP + palmitoleoyl-CoA + PPi  (mitochondria)
   Genes: ACSL4 or ACSL3 or ACSL1 or ACSL6 or ACSL5
   Evidence: PMID 10479480, 9784915

274. RE2913X, EC 1.3.99.3
   FAD + palmitoleoyl-CoA => FADH2 + trans,cis-hexadeca-2,9-dienoyl-CoA  (peroxisome)
   Genes: ACOX3 or ACOX1
   Evidence: PMID 1047780, 11135616, 8973539 Closed in the default model.

275. RE2914X, EC 1.3.99.3
   (7Z)-tetradecenoyl-CoA + FAD => FADH2 + trans,cis-myristo-2,7-dienoyl-CoA  (peroxisome)
   Genes: ACOX3 or ACOX1
   Evidence: PMID 1047780, 11135616, 8973539 Closed in the default model.

276. Acyl Coenzyme A Oxidase, EC 1.3.3.6
   cis,cis-myristo-5,8-dienoyl-CoA + O2 => H2O2 + trans-2-cis,cis-5,8-tetradecatrienoyl-CoA  (mitochondria)
   Genes: ACOX1
   Evidence: PMID 10407780, 7775433 Closed in the default model.

277. Dodecenoyl Coenzyme A Isomerase, EC 5.3.3.8
   trans-2-cis,cis-5,8-tetradecatrienoyl-CoA <=> (3E,5Z,8Z)-Tetradecatrienoyl Coenzyme A  (mitochondria)
   Genes: EHHADH or ECI1 or ECI2
   Evidence: PMID 10407780, 7775433

278. RE3000M, EC 2.3.1.16
   (3E,5Z,8Z)-Tetradecatrienoyl Coenzyme A <=> Trans-2-Cis,Cis-4,8-Tetradecatrienoyl Coenzyme A  (mitochondria)
   Genes: ECH1
   Evidence: PMID 10407780, 7775433

279. 2,4-Dienoyl Coenzyme A Reductase (NADPH), EC 1.3.1.34
   H+ + NADPH + Trans-2-Cis,Cis-4,8-Tetradecatrienoyl Coenzyme A <=> NADP+ + Trans-3-Cis-8-Tetradecadienoyl Coenzyme A  (mitochondria)
   Genes: DECR1
   Evidence: PMID 10407780, 7775433

280. Dodecenoyl Coenzyme A Isomerase, EC 5.3.3.8
   Trans-2-Cis-8-Tetradecadienoyl Coenzyme A <=> Trans-3-Cis-8-Tetradecadienoyl Coenzyme A  (mitochondria)
   Genes: EHHADH or ECI1 or ECI2
   Evidence: PMID 10407780, 7775433

281. Enoyl Coenzyme A Hydratase, EC 4.2.1.17
   H2O + Trans-2-Cis-8-Tetradecadienoyl Coenzyme A <=> (3S)-3-Hydroxy-Cis-8-Tetradecenoyl Coenzyme A  (mitochondria)
   Genes: HADHA or EHHADH or ECHS1 or HADHB
   Evidence: PMID 10407780, 7775433

282. 3-Hydroxyacyl Coenzyme A Dehydrogenase, EC 1.1.1.35
   NAD+ + (3S)-3-Hydroxy-Cis-8-Tetradecenoyl Coenzyme A <=> H+ + NADH + 3-Oxo-Cis-8-Tetradecenoyl Coenzyme A  (mitochondria)
   Genes: HSD17B10 or EHHADH or HSD17B4 or HADH
   Evidence: PMID 10407780, 7775433

283. Phytanate- Coenzyme A Ligase, EC 6.2.1.24
   ATP + CoA + phytanic acid <=> AMP + PPi + 3(S)-Phytanoyl Coenzyme A  (peroxisome)
   Genes: SLC27A2
   Evidence: PMID 11356164

284. Phytanoyl Coenzyme A Dioxygenase, EC 1.14.11.18
   AKG + O2 + 3(S)-Phytanoyl Coenzyme A => CO2 + succinate + 3(S)-2-Hydroxyphytanoyl Coenzyme A  (peroxisome)
   Genes: PHYH
   Evidence: PMID 8954107

285. RE3072X, EC 1.2.1.3
   3(S)-2-Hydroxyphytanoyl Coenzyme A <=> 2(S)-pristanal + formyl-CoA  (peroxisome)
   Genes: HACL1
   Evidence: PMID 10468558

286. Long-Chain-Aldehyde Dehydrogenase, EC 1.2.1.48
   2(S)-pristanal + H2O + NAD+ <=> 2 H+ + NADH + pristanic acid  (peroxisome)
   Evidence: PMID 11356164, 9662422

287. Long-Chain-Fatty-Acid- Coenzyme A Ligase, EC 6.2.1.3
   ATP + CoA + pristanic acid => (2S)-pristanoyl-CoA + AMP + PPi  (peroxisome)
   Genes: ACSL4 or ACSL3 or SLC27A2 or ACSL1 or ACSL6 or ACSL5
   Evidence: PMID 11060359, 11356164 Closed in the default model.

288. Fatty Acid Activation (C15), Peroxisomal
   ATP + CoA + pristanic acid => AMP + PPi + Pristanoyl Coenzyme A  (peroxisome)
   Genes: SLC27A2
   Evidence: PMID 11591435, 10198260 Closed in the default model.

289. Peroxisomal Lumped Long Chain Fatty Acid Oxidation, EC 3.1.4.17
   3 CoA + 3 H2O + 3 NAD+ + 2 O2 + Pristanoyl Coenzyme A => acetyl-CoA + 5 H+ + 2 H2O2 + 3 NADH + 2 propanoyl-CoA + 4,8-Dimethylnonanoyl Coenzyme A  (peroxisome)
   Genes: ACAA1 and ACOX3 and EHHADH and HSD17B4
   Evidence: PMID 11591435, 12814641, 15599942, 1679347, 7487879, 8188243

290. Carnitine Dimethyl Nonanoyl Transferase, Revsible, Peroxisomal, EC 2.3.1.7
   L-carnitine + 4,8-Dimethylnonanoyl Coenzyme A <=> CoA + 4,8-dimethylnonanoylcarnitine  (peroxisome)
   Genes: CROT or CRAT
   Evidence: PMID 15464416, 7829107

291. Peroxisomal Acyl Coenzyme A Thioesterase
   H2O + Pristanoyl Coenzyme A => CoA + H+ + pristanic acid  (peroxisome)
   Genes: ACOT2
   Evidence: PMID 10944470

292. Fatty Acid Beta Oxidation (C15Br->C13Br), Peroxisomal
   CoA + H2O + NAD+ + O2 + Pristanoyl Coenzyme A => 4,8,12-trimethyltridecanoyl-CoA + H+ + H2O2 + NADH + propanoyl-CoA  (peroxisome)
   Genes: ACAA1 and ACOX3 and EHHADH and HSD17B4
   Evidence: PMID 11591435 Closed in the default model.

293. Fatty Acid Beta Oxidation (C13Br->C11Br), Peroxisomal
   4,8,12-trimethyltridecanoyl-CoA + CoA + H2O + NAD+ + O2 => acetyl-CoA + H+ + H2O2 + NADH + 2,6,10-Trimethyl Undecanoyl Coenzyme A  (peroxisome)
   Genes: ACAA1 and ACOX3 and EHHADH and HSD17B4
   Evidence: PMID 11591435 Closed in the default model.

294. Fatty Acid Beta Oxidation (C11Br->C9Br), Peroxisomal
   CoA + H2O + NAD+ + O2 + 2,6,10-Trimethyl Undecanoyl Coenzyme A => H+ + H2O2 + NADH + propanoyl-CoA + 4,8-Dimethylnonanoyl Coenzyme A  (peroxisome)
   Genes: ACAA1 and ACOX3 and EHHADH and HSD17B4
   Evidence: PMID 11591435 Closed in the default model.

295. RE3110R, EC 3.3.2.9
   (6Z,9Z,12Z,15Z)-octadecatetraenoyl-CoA + H+ + malonyl-CoA => CO2 + CoA + 3-keto-eicosa-8,11,14,17-all-cis-tetraenoyl-CoA  (endoplasmic reticulum)
   Genes: ELOVL5 or ELOVL1 or ELOVL6 or ELOVL2
   Evidence: PMID 10970790

296. RE3112R, EC 3.1.3.59
   H+ + NADPH + 3-keto-eicosa-8,11,14,17-all-cis-tetraenoyl-CoA <=> NADP+ + 3(S)-hydroxy-all-cis-8,11,14,17-eicosatetraenoyl-CoA  (endoplasmic reticulum)
   Genes: ELOVL1
   Evidence: PMID 10970790

297. RE3113R
   3(S)-hydroxy-all-cis-8,11,14,17-eicosatetraenoyl-CoA <=> H2O + eicosa-(2E,8Z,11Z,14Z,17Z)-pentaenoyl-CoA  (endoplasmic reticulum)
   Genes: ELOVL1
   Evidence: PMID 10970790

298. RE3106R
   H+ + NADPH + eicosa-(2E,8Z,11Z,14Z,17Z)-pentaenoyl-CoA <=> (8Z,11Z,14Z,17Z)-eicosatetraenoyl-CoA + NADP+  (endoplasmic reticulum)
   Genes: ELOVL1
   Evidence: PMID 10970790

299. RE3170R
   (8Z,11Z,14Z,17Z)-eicosatetraenoyl-CoA + H+ + malonyl-CoA => CO2 + CoA + 3-oxo-docosa-10,13,16,19-all-cis-tetraenoyl-CoA  (endoplasmic reticulum)
   Genes: ELOVL5 or ELOVL1 or ELOVL6 or ELOVL2
   Evidence: PMID 10970790

300. RE3171R, EC 6.2.1.3
   H+ + NADPH + 3-oxo-docosa-10,13,16,19-all-cis-tetraenoyl-CoA <=> NADP+ + 3(S)-hydroxy-docosa-10,13,16,19-all-cis-tetraenoyl-CoA  (endoplasmic reticulum)
   Genes: ELOVL1
   Evidence: PMID 10970790

301. RE3172R
   3(S)-hydroxy-docosa-10,13,16,19-all-cis-tetraenoyl-CoA <=> H2O + trans,cis,cis,cis,cis-2,10,13,16,19-docosapentaenoyl-CoA  (endoplasmic reticulum)
   Genes: ELOVL1
   Evidence: PMID 10970790

302. RE3169R, EC 1.1.1.35
   H+ + NADPH + trans,cis,cis,cis,cis-2,10,13,16,19-docosapentaenoyl-CoA <=> 10,13,16,19-docosatetraenoyl-CoA + NADP+  (endoplasmic reticulum)
   Genes: ELOVL1
   Evidence: PMID 10970790

303. RE3174R
   10,13,16,19-docosatetraenoyl-CoA + H+ + malonyl-CoA => CO2 + CoA + 3-oxo-tetracosa-12,15,18,21-all-cis-tetraenoyl-CoA  (endoplasmic reticulum)
   Genes: ELOVL5 or ELOVL1 or ELOVL6 or ELOVL2
   Evidence: PMID 10970790

304. RE3175R
   H+ + NADPH + 3-oxo-tetracosa-12,15,18,21-all-cis-tetraenoyl-CoA <=> NADP+ + 3(S)-hydroxy-tetracosa-12,15,18,21-all-cis-tetraenoyl-CoA  (endoplasmic reticulum)
   Genes: ELOVL1
   Evidence: PMID 10970790

Subsystem: Fatty acid oxidation